Metabolic pathways - Klebsiella pneumoniae CG43 (part 10 of 11)
KEGG pathway kpi01100
Organism: Klebsiella pneumoniae CG43 (Prokaryotes > Bacteria > Enterobacteria > Klebsiella)
Derived from the reference map by orthology, which does not show that the pathway is active here.

[Further reactions]
Glycerone <=> Glycerone phosphate. Phosphoenolpyruvate + Glycerone <=> Pyruvate + Glycerone phosphate (R01012, EC 2.7.1.121). Catalysed by phosphoenolpyruvate---glycerone phosphotransferase subunit DhaK: D364_18010; phosphoenolpyruvate---glycerone phosphotransferase subunit DhaL: D364_18015; phosphoenolpyruvate---glycerone phosphotransferase subunit DhaM: D364_18020.
Glycerone <=> Glycerol. Glycerol + NAD+ <=> Glycerone + NADH + H+ (R01034, EC 1.1.1.6). Catalysed by glycerol dehydrogenase: gldA (D364_18000), gldA (D364_21610).
4-Aminobutyraldehyde <=> 4-Aminobutanoate. 4-Aminobutyraldehyde + NAD+ + H2O <=> 4-Aminobutanoate + NADH + H+ (R02549, EC 1.2.1.19). Catalysed by aminobutyraldehyde dehydrogenase: D364_09875.
N-Methylputrescine <=> 1-Methylpyrrolinium. N-Methylputrescine + Oxygen + H+ <=> 1-Methylpyrrolinium + Hydrogen peroxide + Ammonia (R04027, EC 1.4.3.21). Catalysed by primary-amine oxidase: tynA.
Putrescine <=> N-Acetylputrescine. Acetyl-CoA + Putrescine <=> CoA + N-Acetylputrescine (R01154, EC 2.3.1.57). Catalysed by diamine N-acetyltransferase: D364_08040.
Putrescine <=> 4-Aminobutyraldehyde. Putrescine + 2-Oxoglutarate <=> 4-Aminobutyraldehyde + L-Glutamate (R01155, EC 2.6.1.82). Catalysed by putrescine aminotransferase: D364_18040.
3,4-Dihydroxymandelaldehyde <=> 3,4-Dihydroxyphenylethyleneglycol. 3,4-Dihydroxyphenylethyleneglycol + NAD+ <=> 3,4-Dihydroxymandelaldehyde + NADH + H+ (R04880, EC 1.1.1.1). Catalysed by alcohol dehydrogenase: D364_21435; S-(hydroxymethyl)glutathione dehydrogenase / alcohol dehydrogenase: D364_10025; acetaldehyde dehydrogenase / alcohol dehydrogenase: D364_11255; alcohol dehydrogenase, propanol-preferring: adhP.
Creatinine <=> Creatine. Creatinine + H2O <=> Creatine (R01884, EC 3.5.2.10). Catalysed by creatinine amidohydrolase: D364_10495.
Creatinine <=> N-Methylhydantoin. Creatinine + H2O <=> N-Methylhydantoin + Ammonia (R02922, EC 3.5.4.21). Catalysed by cytosine/creatinine deaminase: D364_03315, D364_10485, D364_19195.
L-Glutamate 5-semialdehyde <=> L-Glutamate. L-Glutamate 5-semialdehyde + NAD+ + H2O <=> L-Glutamate + NADH + H+ (R00245, EC 1.2.1.88). Catalysed by RHH-type transcriptional regulator, proline utilization regulon repressor / proline dehydrogenase / delta 1-pyrroline-5-carboxylate dehydrogenase: putA.
3'-Phosphoadenylyl sulfate <=> Adenylyl sulfate. 3'-Phosphoadenylyl sulfate + H2O <=> Adenylyl sulfate + Orthophosphate (R00508, EC 3.1.3.7). Catalysed by 3'(2'), 5'-bisphosphate nucleotidase: D364_23430.
Parapyruvate <=> Pyruvate. Parapyruvate <=> 2 Pyruvate (R00008, EC 4.1.3.17). Catalysed by 4-hydroxy-4-methyl-2-oxoglutarate aldolase: D364_20695.
Galactitol <=> Galactitol 1-phosphate. Galactitol + Protein N(pi)-phospho-L-histidine <=> Galactitol 1-phosphate + Protein histidine (R05570, EC 2.7.1.200). Catalysed by galactitol PTS system EIIC component: gatC (D364_01280).
D-Galactose <=> D-Tagatose (R13545, EC 5.3.1.4). Catalysed by L-arabinose isomerase: D364_00255.
UDP-L-arabinose <=> UDP-L-arabinofuranose (R09009, EC 5.4.99.9). Catalysed by UDP-galactopyranose mutase: D364_12695.
Lactose <=> alpha-D-Glucose + D-Galactose. Lactose + H2O <=> alpha-D-Glucose + D-Galactose (R01678, EC 3.2.1.23). Catalysed by beta-galactosidase: lacZ (D364_08195).
Raffinose <=> Sucrose. Raffinose + H2O <=> D-Galactose + Sucrose (R01103, EC 3.2.1.22). Catalysed by alpha-galactosidase: D364_22950; alpha-galactosidase: D364_21420.
Raffinose <=> Melibiose. Raffinose + H2O <=> Melibiose + D-Fructose (R02410, EC 3.2.1.26). Catalysed by beta-fructofuranosidase: D364_02640, D364_16555.
Melibiose <=> D-Glucose. Melibiose + H2O <=> D-Galactose + D-Glucose (R01101, EC 3.2.1.22). Catalysed by alpha-galactosidase: D364_22950; alpha-galactosidase: D364_21420.
Stachyose <=> D-Gal alpha 1->6D-Gal alpha 1->6D-Glucose. Stachyose + H2O <=> D-Gal alpha 1->6D-Gal alpha 1->6D-Glucose + D-Fructose (R03635, EC 3.2.1.26). Catalysed by beta-fructofuranosidase: D364_02640, D364_16555.
D-Gal alpha 1->6D-Gal alpha 1->6D-Glucose <=> D-Galactose. D-Gal alpha 1->6D-Gal alpha 1->6D-Glucose + H2O <=> D-Galactose + Melibiose (R05549, EC 3.2.1.22). Catalysed by alpha-galactosidase: D364_22950; alpha-galactosidase: D364_21420.
Raffinose <=> Stachyose. Stachyose + H2O <=> Raffinose + D-Galactose (R03634, EC 3.2.1.22). Catalysed by alpha-galactosidase: D364_22950; alpha-galactosidase: D364_21420.
sn-Glycerol 3-phosphate <=> Glycerone phosphate. sn-Glycerol 3-phosphate + NAD+ <=> Glycerone phosphate + NADH + H+ (R00842, EC 1.1.1.94). Catalysed by glycerol-3-phosphate dehydrogenase (NAD(P)+): D364_20205.
sn-Glycerol 3-phosphate <=> Glycerone phosphate. sn-Glycerol 3-phosphate + NADP+ <=> Glycerone phosphate + NADPH + H+ (R00844, EC 1.1.1.94). Catalysed by glycerol-3-phosphate dehydrogenase (NAD(P)+): D364_20205.
sn-Glycerol 3-phosphate <=> Glycerol. ATP + Glycerol <=> ADP + sn-Glycerol 3-phosphate (R00847, EC 2.7.1.30). Catalysed by glycerol kinase: D364_03135, glpK (D364_20495).
sn-Glycerol 3-phosphate <=> Glycerone phosphate. sn-Glycerol 3-phosphate + FAD <=> Glycerone phosphate + FADH2 (R00848, EC 1.1.5.3). Catalysed by glycerol-3-phosphate dehydrogenase: glpA (D364_13490), glpD (D364_19400); glycerol-3-phosphate dehydrogenase subunit B: D364_13495; glycerol-3-phosphate dehydrogenase subunit C: glpC (D364_13500).
sn-Glycerol 3-phosphate <=> 1-Acyl-sn-glycerol 3-phosphate. Acyl phosphate + sn-Glycerol 3-phosphate <=> 1-Acyl-sn-glycerol 3-phosphate + Orthophosphate (R12241, EC 2.3.1.275). Catalysed by acyl phosphate:glycerol-3-phosphate acyltransferase: D364_17835.
1-Organyl-2-lyso-sn-glycero-3-phosphocholine <=> 1-Radyl-2-acyl-sn-glycero-3-phosphocholine. 1-Radyl-2-acyl-sn-glycero-3-phosphocholine + H2O <=> 1-Organyl-2-lyso-sn-glycero-3-phosphocholine + Carboxylate (R07387, EC 3.1.1.4). Catalysed by phospholipase A1/A2: D364_21990.
1,2-Diacyl-sn-glycerol <=> Phosphatidate. ATP + 1,2-Diacyl-sn-glycerol <=> ADP + Phosphatidate (R02240, EC 2.7.1.107). Catalysed by diacylglycerol kinase (ATP): D364_22560.
N-Acetyl-D-glucosamine 6-phosphate <=> D-Glucosamine 6-phosphate. N-Acetyl-D-glucosamine 6-phosphate + H2O <=> D-Glucosamine 6-phosphate + Acetate (R02059, EC 3.5.1.25). Catalysed by N-acetylglucosamine-6-phosphate deacetylase: nagA (D364_03655).
N-Acetyl-D-glucosamine 6-phosphate <=> N-Acetyl-D-mannosamine 6-phosphate (R02087, EC 5.1.3.9). Catalysed by N-acylglucosamine-6-phosphate 2-epimerase: D364_18610.
N-Acetyl-D-glucosamine 6-phosphate <=> N-Acetylmuramic acid 6-phosphate. (R)-Lactate + N-Acetyl-D-glucosamine 6-phosphate <=> N-Acetylmuramic acid 6-phosphate + H2O (R08555, EC 4.2.1.126). Catalysed by N-acetylmuramic acid 6-phosphate etherase: D364_07875, murQ (D364_20665).
3-(Methylthio)propanoate <=> 1,2-Dihydroxy-5-(methylthio)pent-1-en-3-one. 1,2-Dihydroxy-5-(methylthio)pent-1-en-3-one + Oxygen <=> 3-(Methylthio)propanoate + Formate + CO (R07363, EC 1.13.11.53). Catalysed by 1,2-dihydroxy-3-keto-5-methylthiopentene dioxygenase: D364_03375.
Ethylene glycol <=> Glycolaldehyde. Ethylene glycol + NAD+ <=> Glycolaldehyde + NADH + H+ (R01781, EC 1.1.1.77). Catalysed by lactaldehyde reductase: D364_16065.
Phytic acid <=> Inositol 1,2,3,5,6-pentakisphosphate. Phytic acid + H2O <=> Inositol 1,2,3,5,6-pentakisphosphate + Orthophosphate (R03372, EC 3.1.3.26). Catalysed by 4-phytase / acid phosphatase: D364_03295.
Lactosylceramide <=> Globotriaosylceramide. H2O + Globotriaosylceramide <=> D-Galactose + Lactosylceramide (R05961, EC 3.2.1.22). Catalysed by alpha-galactosidase: D364_22950; alpha-galactosidase: D364_21420.
4-(4-Deoxy-alpha-D-gluc-4-enuronosyl)-D-galacturonate <=> 5-Dehydro-4-deoxy-D-glucuronate. 4-(4-Deoxy-alpha-D-gluc-4-enuronosyl)-D-galacturonate <=> 2 5-Dehydro-4-deoxy-D-glucuronate (R04382, EC 4.2.2.6). Catalysed by oligogalacturonide lyase: D364_16585.
Digalacturonate <=> 4-Deoxy-L-threo-hex-4-enopyranuronate. Digalacturonate <=> 4-Deoxy-L-threo-hex-4-enopyranuronate + D-Galacturonate (R13198, EC 4.2.2.6). Catalysed by oligogalacturonide lyase: D364_16585.
4-Deoxy-L-threo-hex-4-enopyranuronate <=> 5-Dehydro-4-deoxy-D-glucuronate (R13196, EC 4.2.99.25). Catalysed by unsaturated pyranuronate lyase: D364_16525.
Ethanolamine <=> Acetaldehyde. Ethanolamine <=> Acetaldehyde + Ammonia (R00749, EC 4.3.1.7). Catalysed by ethanolamine ammonia-lyase large subunit: D364_01560, D364_14185; ethanolamine ammonia-lyase small subunit: D364_01555, D364_14180; ethanolamine utilization protein EutA: eutA (D364_14190).
CDP-diacylglycerol <=> Phosphatidylglycerophosphate. CDP-diacylglycerol + sn-Glycerol 3-phosphate <=> CMP + Phosphatidylglycerophosphate (R01801, EC 2.7.8.5). Catalysed by CDP-diacylglycerol---glycerol-3-phosphate 3-phosphatidyltransferase: D364_12255.
Phosphatidylglycerophosphate <=> Phosphatidylglycerol. Phosphatidylglycerophosphate + H2O <=> Phosphatidylglycerol + Orthophosphate (R02029, EC 3.1.3.27). Catalysed by phosphatidylglycerophosphatase A: D364_01890; phosphatidylglycerophosphatase B: D364_06625.
Cardiolipin <=> Phosphatidylglycerol. 2 Phosphatidylglycerol <=> Cardiolipin + Glycerol (R07390, EC 2.7.8.-). Catalysed by cardiolipin synthase A/B: D364_04275, cls (D364_11220).
D-Glucose 6-phosphate <=> D-Glucose. ATP + D-Glucose <=> ADP + D-Glucose 6-phosphate (R00299, EC 2.7.1.2). Catalysed by glucokinase: glk.
D-Glucose 6-phosphate <=> D-Fructose 6-phosphate (R00771, EC 5.3.1.9). Catalysed by glucose-6-phosphate isomerase: pgi.
Lactosylceramide <=> Glucosylceramide. Lactosylceramide + H2O <=> Glucosylceramide + D-Galactose (R03355, EC 3.2.1.23). Catalysed by beta-galactosidase: lacZ.
Glutathione <=> Cys-Gly. Glutathione + H2O <=> Cys-Gly + L-Glutamate (R00494, EC 3.4.19.13). Catalysed by gamma-glutamyltranspeptidase / glutathione hydrolase: ggt (D364_19480).
Cys-Gly <=> Glycine + L-Cysteine. Cys-Gly + H2O <=> L-Cysteine + Glycine (R00899, EC 3.4.11.1, 3.4.11.2, 3.4.11.23, 3.4.13.-). Catalysed by leucyl aminopeptidase: D364_23755; aminopeptidase N: pepN (D364_05045); dipeptidase D: D364_01215; PepB aminopeptidase: D364_14660.
Glutathione <=> (5-L-Glutamyl)-L-amino acid. Glutathione + L-Amino acid <=> Cys-Gly + (5-L-Glutamyl)-L-amino acid (R01262, EC 2.3.2.2). Catalysed by gamma-glutamyltranspeptidase / glutathione hydrolase: ggt.
Glutathione <=> R-S-Glutathione. RX + Glutathione <=> Halide + R-S-Glutathione (R03522, EC 2.5.1.18). Catalysed by glutathione S-transferase: D364_01275, D364_04565, D364_10135, D364_13710, D364_19780, D364_22735.
R-S-Glutathione <=> R-S-Cysteinylglycine. R-S-Glutathione + H2O <=> R-S-Cysteinylglycine + L-Glutamate (R03916, EC 2.3.2.2). Catalysed by gamma-glutamyltranspeptidase / glutathione hydrolase: ggt.
R-S-Cysteinylglycine <=> S-Substituted L-cysteine. R-S-Cysteinylglycine + H2O <=> S-Substituted L-cysteine + Glycine (R04951, EC 3.4.11.1, 3.4.11.2, 3.4.11.23, 3.4.13.-). Catalysed by leucyl aminopeptidase: D364_23755; aminopeptidase N: pepN; dipeptidase D: D364_01215; PepB aminopeptidase: D364_14660.
Glutathione disulfide <=> Glutathione. 2 Glutathione + NADP+ <=> Glutathione disulfide + NADPH + H+ (R00115, EC 1.8.1.7). Catalysed by glutathione reductase (NADPH): D364_19775.
Glutathione <=> 5-Oxoproline + Cys-Gly. Glutathione <=> Cys-Gly + 5-Oxoproline (R11861, EC 4.3.2.7). Catalysed by glutathione-specific gamma-glutamylcyclotransferase: D364_11395.
Glutathione disulfide <=> Glutathione. Hydrogen peroxide + 2 Glutathione <=> Glutathione disulfide + 2 H2O (R00274, EC 1.11.1.9). Catalysed by glutathione peroxidase: D364_06175, btuE (D364_11105).
L-Fucose <=> L-Fuculose (R03163, EC 5.3.1.25, 5.3.1.3). Catalysed by L-fucose/D-arabinose isomerase: fucI (D364_16080).
L-Fuculose <=> L-Fuculose 1-phosphate. ATP + L-Fuculose <=> ADP + L-Fuculose 1-phosphate (R03241, EC 2.7.1.51). Catalysed by L-fuculokinase: D364_16085.
L-Fuculose 1-phosphate <=> Glycerone phosphate. L-Fuculose 1-phosphate <=> Glycerone phosphate + (S)-Lactaldehyde (R02262, EC 4.1.2.17). Catalysed by L-fuculose-phosphate aldolase: D364_16070.
Nitroalkane <=> Nitrite. Ethylnitronate + Oxygen + Reduced FMN <=> Acetaldehyde + Nitrite + FMN + H2O (R00025, EC 1.13.12.16). Catalysed by nitronate monooxygenase: D364_08450.
Pyridoxal <=> Pyridoxal phosphate. Pyridoxal phosphate + H2O <=> Pyridoxal + Orthophosphate (R00173, EC 3.1.3.74). Catalysed by pyridoxal phosphatase: D364_04030; sugar-phosphatase / pyridoxal phosphatase: D364_22020.
(R)-Malate <=> Pyruvate. (R)-Malate + NAD+ <=> Pyruvate + CO2 + NADH + H+ (R00215, EC 1.1.1.83). Catalysed by tartrate dehydrogenase/decarboxylase / D-malate dehydrogenase: D364_05280, D364_06510.
4-Carboxy-4-hydroxy-2-oxoadipate <=> Oxaloacetate. 4-Carboxy-4-hydroxy-2-oxoadipate <=> Oxaloacetate + Pyruvate (R00350, EC 4.1.3.17). Catalysed by 4-hydroxy-4-methyl-2-oxoglutarate aldolase: D364_20695.
4-Hydroxy-2-oxoglutarate <=> Glyoxylate. 4-Hydroxy-2-oxoglutarate <=> Pyruvate + Glyoxylate (R00470, EC 4.1.3.42). Catalysed by 2-dehydro-3-deoxyphosphogluconate aldolase / (4S)-4-hydroxy-2-oxoglutarate aldolase: D364_12025.
L-Asparagine <=> L-Aspartate. ATP + L-Aspartate + Ammonia <=> AMP + Diphosphate + L-Asparagine (R00483, EC 6.3.1.1). Catalysed by aspartate--ammonia ligase: D364_21175.
L-Asparagine <=> L-Aspartate. L-Asparagine + H2O <=> L-Aspartate + Ammonia (R00485, EC 3.5.1.1). Catalysed by L-asparaginase: D364_06055, ansA (D364_06240); L-asparaginase / beta-aspartyl-peptidase: D364_04520.
L-Asparagine <=> L-Aspartate. ATP + L-Aspartate + L-Glutamine + H2O <=> AMP + Diphosphate + L-Asparagine + L-Glutamate (R00578, EC 6.3.5.4). Catalysed by asparagine synthase (glutamine-hydrolysing): asnB (D364_03640).
ITP <=> IDP. ITP + H2O <=> IDP + Orthophosphate (R00719, EC 3.6.1.73). Catalysed by inosine/xanthosine triphosphatase: yjjX (D364_24740).
ITP <=> IMP. ITP + H2O <=> IMP + Diphosphate (R00720, EC 3.6.1.66). Catalysed by XTP/dITP diphosphohydrolase: D364_17445; nucleoside triphosphate diphosphatase: mazG.
ITP <=> IDP. ATP + IDP <=> ADP + ITP (R00722, EC 2.7.4.6). Catalysed by nucleoside-diphosphate kinase: D364_14630.
Ethanol <=> Acetaldehyde. Ethanol + NADP+ <=> Acetaldehyde + NADPH + H+ (R00746, EC 1.1.1.2). Catalysed by alcohol/geraniol dehydrogenase (NADP+): D364_23850; alcohol dehydrogenase (NADP+): D364_20565.
Ethanol <=> Acetaldehyde. Ethanol + NAD+ <=> Acetaldehyde + NADH + H+ (R00754, EC 1.1.1.1). Catalysed by alcohol dehydrogenase: D364_21435; S-(hydroxymethyl)glutathione dehydrogenase / alcohol dehydrogenase: D364_10025; alcohol dehydrogenase: D364_14200; acetaldehyde dehydrogenase / alcohol dehydrogenase: D364_11255; alcohol dehydrogenase, propanol-preferring: adhP.
Maltose 6'-phosphate <=> D-Glucose 6-phosphate. H2O + Maltose 6'-phosphate <=> D-Glucose + D-Glucose 6-phosphate (R00838, EC 3.2.1.122). Catalysed by maltose-6'-phosphate glucosidase: D364_08620, D364_20885.
Mannitol <=> D-Fructose. Mannitol + NAD+ <=> D-Fructose + NADH + H+ (R00868, EC 1.1.1.11). Catalysed by D-arabinitol 4-dehydrogenase: D364_12960.
D-Ribose <=> D-Ribose 5-phosphate. ATP + D-Ribose <=> ADP + D-Ribose 5-phosphate (R01051, EC 2.7.1.15). Catalysed by ribokinase: D364_08705, D364_08855, D364_21215.
ADP-ribose <=> D-Ribose 5-phosphate. ADP-ribose + H2O <=> AMP + D-Ribose 5-phosphate (R01054, EC 3.6.1.13, 3.6.1.-). Catalysed by ADP-ribose diphosphatase: nudF (D364_17755), D364_20580; ADP compounds hydrolase: nudE (D364_19275).
Butanal <=> Butanoyl-CoA. Butanal + CoA + NAD+ <=> Butanoyl-CoA + NADH + H+ (R01172, EC 1.2.1.10). Catalysed by acetaldehyde dehydrogenase / alcohol dehydrogenase: D364_11255; acetaldehyde dehydrogenase: D364_10855.
2-Oxosuccinamate <=> Oxaloacetate. 2-Oxosuccinamate + H2O <=> Oxaloacetate + Ammonia (R00348, EC 3.5.1.3). Catalysed by omega-amidase: D364_01140.
Phenyllactate <=> Phenylpyruvate. Phenyllactate + NAD+ <=> Phenylpyruvate + NADH + H+ (R01370, EC 1.1.1.237). Catalysed by hydroxycarboxylate dehydrogenase B: D364_10710.
Phenyllactate <=> Phenylpyruvate. Phenyllactate + NADP+ <=> Phenylpyruvate + NADPH + H+ (R01371, EC 1.1.1.237). Catalysed by hydroxycarboxylate dehydrogenase B: D364_10710.
Acyl-[acyl-carrier protein] <=> trans-2,3-Dehydroacyl-[acyl-carrier protein]. Acyl-[acyl-carrier protein] + NADP+ <=> trans-2,3-Dehydroacyl-[acyl-carrier protein] + NADPH + H+ (R01404, EC 1.3.1.10). Catalysed by enoyl-[acyl-carrier protein] reductase I: D364_06675.
5-Methylcytosine <=> Thymine. 5-Methylcytosine + H2O <=> Thymine + Ammonia (R01411, EC 3.5.4.1). Catalysed by cytosine/creatinine deaminase: D364_03315, D364_10485, D364_19195.
1,4-beta-D-Xylan <=> D-Xylose. D-Xylose + 1,4-beta-D-Xylan <=> 1,4-beta-D-Xylan + H2O (R01433, EC 3.2.1.37). Catalysed by xylan 1,4-beta-xylosidase: D364_24040.
D-Xylose <=> D-Xylulose (R01432, EC 5.3.1.5). Catalysed by xylose isomerase: D364_20090, D364_24050.
Cob(I)alamin <=> Cobamide coenzyme. ATP + Cob(I)alamin <=> Triphosphate + Cobamide coenzyme (R01492, EC 2.5.1.154, 2.5.1.17). Catalysed by cob(I)alamin adenosyltransferase: D364_17990; ethanolamine utilization cobalamin adenosyltransferase: D364_14230; cob(I)alamin adenosyltransferase: D364_06570.
Deoxycytidine <=> dCMP. dCMP + H2O <=> Deoxycytidine + Orthophosphate (R01664, EC 3.1.3.5, 3.1.3.89, 3.1.3.-). Catalysed by 5'-nucleotidase: D364_03645; 5'/3'-nucleotidase: surE; 5'-deoxynucleotidase: D364_13660; pyrimidine 5'-nucleotidase: D364_24645; 5'-nucleotidase / UDP-sugar diphosphatase: ushA.
Pyridoxal <=> Pyridoxine. Pyridoxine + NADP+ <=> Pyridoxal + NADPH + H+ (R01708, EC 1.1.1.65). Catalysed by pyridoxine 4-dehydrogenase: D364_16615.
Pyridoxal <=> Pyridoxamine. Pyridoxamine + H2O + Oxygen <=> Pyridoxal + Ammonia + Hydrogen peroxide (R01710, EC 1.4.3.5). Catalysed by pyridoxamine 5'-phosphate oxidase: D364_10150.
Pyridoxal <=> Pyridoxine. Pyridoxine + Oxygen <=> Pyridoxal + Hydrogen peroxide (R01711, EC 1.4.3.5). Catalysed by pyridoxamine 5'-phosphate oxidase: D364_10150.
(R)-S-Lactoylglutathione <=> (R)-Lactate. (R)-S-Lactoylglutathione + H2O <=> Glutathione + (R)-Lactate (R01736, EC 3.1.2.6). Catalysed by hydroxyacylglutathione hydrolase: D364_01105, D364_04995.
2-Keto-D-gluconic acid <=> D-Gluconic acid. D-Gluconic acid + NADP+ <=> 2-Keto-D-gluconic acid + NADPH + H+ (R01739, EC 1.1.1.215). Catalysed by glyoxylate/hydroxypyruvate/2-ketogluconate reductase: D364_20015.
2-Keto-D-gluconic acid <=> D-Gluconic acid. D-Gluconic acid + FAD <=> 2-Keto-D-gluconic acid + FADH2 (R01741, EC 1.1.99.3). Catalysed by gluconate 2-dehydrogenase alpha chain: D364_10680; gluconate 2-dehydrogenase gamma chain: D364_10685; gluconate 2-dehydrogenase (acceptor) , cytochrome c subunit: D364_10675.
O-Acetyl-L-homoserine <=> L-Homoserine. Acetyl-CoA + L-Homoserine <=> CoA + O-Acetyl-L-homoserine (R01776, EC 2.3.1.31). Catalysed by homoserine O-succinyltransferase/O-acetyltransferase: D364_22380.
Quinate <=> 3-Dehydroquinate. Quinate + PQQ <=> PQQH2 + 3-Dehydroquinate (R01873, EC 1.1.5.8). Catalysed by quinate dehydrogenase (quinone): D364_10020.
Glutathionylspermidine <=> Spermidine + Glutathione. ATP + Glutathione + Spermidine <=> ADP + Orthophosphate + Glutathionylspermidine (R01917, EC 6.3.1.8). Catalysed by glutathionylspermidine amidase/synthetase: D364_17595.
Glutathionylspermidine <=> Spermidine + Glutathione. Glutathionylspermidine + H2O <=> Glutathione + Spermidine (R01918, EC 3.5.1.78). Catalysed by glutathionylspermidine amidase/synthetase: D364_17595.
O-Acetyl-L-homoserine <=> L-Homocysteine. O-Acetyl-L-homoserine + Thiosulfate + Thioredoxin + H+ <=> L-Homocysteine + Sulfite + Thioredoxin disulfide + Acetate (R02026). Catalysed by cystathionine gamma-synthase: D364_21570.
Mannitol <=> D-Mannitol 1-phosphate. D-Mannitol 1-phosphate + H2O <=> Mannitol + Orthophosphate (R02167, EC 3.1.3.22). Catalysed by mannitol-1-/sugar-/sorbitol-6-phosphatase: D364_13670; mannitol-1-/sugar-/sorbitol-6-/2-deoxyglucose-6-phosphatase: D364_06430, D364_12945.
D-Mannitol 1-phosphate <=> D-Fructose 6-phosphate. D-Mannitol 1-phosphate + NAD+ <=> D-Fructose 6-phosphate + NADH + H+ (R00758, EC 1.1.1.17). Catalysed by mannitol-1-phosphate 5-dehydrogenase: D364_20155.
Propane-1,2-diol <=> (S)-Lactaldehyde. Propane-1,2-diol + NAD+ <=> (S)-Lactaldehyde + NADH + H+ (R02257, EC 1.1.1.77). Catalysed by lactaldehyde reductase: D364_16065.
(S)-Lactaldehyde <=> (S)-Lactate. (S)-Lactaldehyde + NAD+ + H2O <=> (S)-Lactate + NADH + H+ (R01446, EC 1.2.1.22). Catalysed by lactaldehyde dehydrogenase / glycolaldehyde dehydrogenase: D364_07360.
(S)-Lactaldehyde <=> Methylglyoxal. (S)-Lactaldehyde + NAD+ <=> Methylglyoxal + NADH + H+ (R10715, EC 1.1.1.6). Catalysed by glycerol dehydrogenase: gldA.
Arachidonate <=> Phosphatidylcholine. Phosphatidylcholine + H2O <=> 1-Acyl-sn-glycero-3-phosphocholine + Arachidonate (R01317, EC 3.1.1.4). Catalysed by phospholipase A1/A2: D364_21990.
Nicotinamide-beta-riboside <=> Nicotinamide. Nicotinamide-beta-riboside + Orthophosphate <=> Nicotinamide + alpha-D-Ribose 1-phosphate (R02294, EC 2.4.2.1). Catalysed by purine-nucleoside phosphorylase: deoD.
Nicotinamide-beta-riboside <=> Nicotinamide D-ribonucleotide. Nicotinamide D-ribonucleotide + H2O <=> Nicotinamide-beta-riboside + Orthophosphate (R02323, EC 3.1.3.5). Catalysed by 5'-nucleotidase: D364_03645; 5'/3'-nucleotidase: surE; 5'-nucleotidase / UDP-sugar diphosphatase: ushA.
Nicotinamide D-ribonucleotide <=> NAD+. NAD+ + H2O <=> AMP + Nicotinamide D-ribonucleotide (R00103, EC 3.6.1.22, 3.6.1.9). Catalysed by NAD+ diphosphatase: nudC; nucleoside triphosphate diphosphatase: mazG.
Nicotinamide D-ribonucleotide <=> NAD+. ATP + Nicotinamide D-ribonucleotide <=> Diphosphate + NAD+ (R00137, EC 2.7.7.1, 2.7.7.18). Catalysed by nicotinate-nucleotide adenylyltransferase: D364_03520; HTH-type transcriptional regulator, transcriptional repressor of NAD biosynthesis genes: D364_24720.
Nicotinamide D-ribonucleotide <=> Nicotinate D-ribonucleotide. Nicotinamide D-ribonucleotide + H2O <=> Nicotinate D-ribonucleotide + Ammonia (R02322, EC 3.5.1.42). Catalysed by nicotinamide-nucleotide amidase: D364_15455.
Nicotinamide-beta-riboside <=> Nicotinamide D-ribonucleotide. ATP + Nicotinamide-beta-riboside <=> ADP + Nicotinamide D-ribonucleotide (R02324, EC 2.7.1.22). Catalysed by HTH-type transcriptional regulator, transcriptional repressor of NAD biosynthesis genes: D364_24720.
Propane-1,2-diol <=> Propanal. Propane-1,2-diol <=> Propanal + H2O (R02376, EC 4.2.1.28). Catalysed by propanediol dehydratase large subunit: pduC (D364_16270); propanediol dehydratase medium subunit: pduD (D364_16275); propanediol dehydratase small subunit: pduE (D364_16280).
Propane-1-ol <=> Propanal. Propane-1-ol + NAD+ <=> Propanal + NADH + H+ (R02377, EC 1.1.1.202). Catalysed by 1,3-propanediol dehydrogenase: D364_17980; 1-propanol dehydrogenase: D364_16330.
L-Rhamnose <=> L-Rhamnulose (R02437, EC 5.3.1.14). Catalysed by L-rhamnose isomerase: D364_21465.
L-Rhamnulose <=> L-Rhamnulose 1-phosphate. ATP + L-Rhamnulose <=> ADP + L-Rhamnulose 1-phosphate (R03014, EC 2.7.1.5). Catalysed by rhamnulokinase: rhaB.
L-Rhamnulose 1-phosphate <=> Glycerone phosphate. L-Rhamnulose 1-phosphate <=> Glycerone phosphate + (S)-Lactaldehyde (R02263, EC 4.1.2.19). Catalysed by rhamnulose-1-phosphate aldolase: D364_21460.
L-Rhamnonate <=> 2-Dehydro-3-deoxy-L-rhamnonate. L-Rhamnonate <=> 2-Dehydro-3-deoxy-L-rhamnonate + H2O (R03774, EC 4.2.1.90). Catalysed by L-rhamnonate dehydratase: D364_13515.
2-Dehydro-3-deoxy-L-rhamnonate <=> (S)-Lactaldehyde. 2-Dehydro-3-deoxy-L-rhamnonate <=> (S)-Lactaldehyde + Pyruvate (R02261, EC 4.1.2.53). Catalysed by 2-dehydro-3-deoxy-L-rhamnonate aldolase: D364_13505.
Deoxycytidine <=> Deoxyuridine. Deoxycytidine + H2O <=> Deoxyuridine + Ammonia (R02485, EC 3.5.4.5). Catalysed by cytidine deaminase: D364_13160.
Deoxyuridine <=> dUMP. ATP + Deoxyuridine <=> ADP + dUMP (R02099, EC 2.7.1.21). Catalysed by thymidine kinase: D364_11260.
Deoxyuridine <=> dUMP. dUMP + H2O <=> Deoxyuridine + Orthophosphate (R02102, EC 3.1.3.5, 3.1.3.89, 3.1.3.-). Catalysed by 5'-nucleotidase: D364_03645; 5'/3'-nucleotidase: surE; 5'-deoxynucleotidase: D364_13660; pyrimidine 5'-nucleotidase: D364_24645; 5'-nucleotidase / UDP-sugar diphosphatase: ushA.
Deoxyuridine <=> Uracil. Deoxyuridine + Orthophosphate <=> Uracil + 2-Deoxy-D-ribose 1-phosphate (R02484, EC 2.4.2.3, 2.4.2.4, 2.4.2.1). Catalysed by uridine phosphorylase: D364_22045; thymidine phosphorylase: D364_24685; purine-nucleoside phosphorylase: deoD.
(R)-Lactaldehyde <=> Methylglyoxal. (R)-Lactaldehyde + NAD+ <=> Methylglyoxal + NADH + H+ (R02527, EC 1.1.1.79). Catalysed by glyoxylate/hydroxypyruvate reductase: ghrA, D364_15185.
(R)-S-Lactoylglutathione <=> Methylglyoxal. (R)-S-Lactoylglutathione <=> Glutathione + Methylglyoxal (R02530, EC 4.4.1.5). Catalysed by lactoylglutathione lyase: D364_08695, D364_10220, D364_10385.
Mannitol <=> D-Mannitol 1-phosphate. Protein N(pi)-phospho-L-histidine + Mannitol <=> Protein histidine + D-Mannitol 1-phosphate (R02704, EC 2.7.1.197). Catalysed by mannitol PTS system EIIA component: D364_08610; mannitol PTS system EIICBA or EIICB component: D364_20150.
beta-D-Fructose 6-phosphate <=> alpha-D-Glucose 6-phosphate. alpha-D-Glucose 6-phosphate <=> beta-D-Fructose 6-phosphate (R02740, EC 5.3.1.9). Catalysed by glucose-6-phosphate isomerase: pgi.
2-Deoxy-D-ribose 1-phosphate <=> 2-Deoxy-D-ribose 5-phosphate (R02749, EC 5.4.2.7). Catalysed by phosphopentomutase: D364_24690.
2-Deoxy-D-ribose 5-phosphate <=> D-Glyceraldehyde 3-phosphate. 2-Deoxy-D-ribose 5-phosphate <=> D-Glyceraldehyde 3-phosphate + Acetaldehyde (R01066, EC 4.1.2.4). Catalysed by deoxyribose-phosphate aldolase: D364_08720, D364_24680.
2-Deoxy-D-ribose 5-phosphate <=> Deoxyribose. 2-Deoxy-D-ribose 5-phosphate + ADP <=> Deoxyribose + ATP (R02750, EC 2.7.1.15). Catalysed by ribokinase: D364_08705, D364_08855, D364_21215.
3-Oxoacyl-[acyl-carrier protein] <=> (3R)-3-Hydroxyacyl-[acyl-carrier protein]. (3R)-3-Hydroxyacyl-[acyl-carrier protein] + NADP+ <=> 3-Oxoacyl-[acyl-carrier protein] + NADPH + H+ (R02767, EC 1.1.1.100). Catalysed by 3-oxoacyl-[acyl-carrier protein] reductase: D364_01290, D364_03250, fabG.
(3R)-3-Hydroxyacyl-[acyl-carrier protein] <=> trans-2,3-Dehydroacyl-[acyl-carrier protein]. (3R)-3-Hydroxyacyl-[acyl-carrier protein] <=> trans-2,3-Dehydroacyl-[acyl-carrier protein] + H2O (R10208, EC 4.2.1.59). Catalysed by 3-hydroxyacyl-[acyl-carrier protein] dehydratase / trans-2-decenoyl-[acyl-carrier protein] isomerase: D364_05120; 3-hydroxyacyl-[acyl-carrier-protein] dehydratase: D364_00930.
UDP-N-acetylmuramoyl-L-alanine <=> UDP-N-acetylmuramoyl-L-alanyl-D-glutamate. ATP + UDP-N-acetylmuramoyl-L-alanine + D-Glutamate <=> ADP + Orthophosphate + UDP-N-acetylmuramoyl-L-alanyl-D-glutamate (R02783, EC 6.3.2.9). Catalysed by UDP-N-acetylmuramoylalanine--D-glutamate ligase: murD (D364_00415).
UDP-N-acetylmuramoyl-L-alanyl-gamma-D-glutamyl-L-lysine <=> UDPMurNAc(oyl-L-Ala-D-gamma-Glu-L-Lys-D-Ala-D-Ala). ATP + UDP-N-acetylmuramoyl-L-alanyl-gamma-D-glutamyl-L-lysine + D-Alanyl-D-alanine <=> ADP + Orthophosphate + UDPMurNAc(oyl-L-Ala-D-gamma-Glu-L-Lys-D-Ala-D-Ala) (R04573, EC 6.3.2.10). Catalysed by UDP-N-acetylmuramoyl-tripeptide--D-alanyl-D-alanine ligase: murF.
UDPMurNAc(oyl-L-Ala-D-gamma-Glu-L-Lys-D-Ala-D-Ala) <=> MurAc(oyl-L-Ala-D-gamma-Glu-L-Lys-D-Ala-D-Ala)-diphospho-undecaprenol. UDPMurNAc(oyl-L-Ala-D-gamma-Glu-L-Lys-D-Ala-D-Ala) + di-trans,poly-cis-Undecaprenyl phosphate <=> UMP + MurAc(oyl-L-Ala-D-gamma-Glu-L-Lys-D-Ala-D-Ala)-diphospho-undecaprenol (R05629, EC 2.7.8.13). Catalysed by phospho-N-acetylmuramoyl-pentapeptide-transferase: mraY.
